Transport, extracellular in an organism or community that the file does not name
Subsystem of Streptomyces_YR139_pacbio.gbk_genome_proteins_newids (pranjan77/syncom_tests), a genome-scale metabolic model of an organism or community that the file does not name. It holds 44 reactions and 12 genes.
The model file names no subsystems; reactions are grouped by the subsystem or pathway that their identifiers have in BiGG, VMH, KEGG or MetaCyc, so a group may be only a fragment of its pathway.

1. Acetaldehyde reversible transport
   Acetaldehyde [extracellular space] <=> Acetaldehyde [cytosol]
   Genes: none (spontaneous)
   MetaNetX MNXR95212

2. N-acetylneuraminate proton symport
   N-Acetylneuraminate [extracellular space] + H+ [extracellular space] => N-Acetylneuraminate [cytosol] + H+ [cytosol]
   Genes: Streptomyces_YR139_pacbio_PROKKA_02771
   Rhea 28987, 28988; MetaNetX MNXR95291

3. Adenine transport in via proton symport
   Adenine [extracellular space] + H+ [extracellular space] => Adenine [cytosol] + H+ [cytosol]
   Rhea 28719, 28720; MetaNetX MNXR95446

4. D arabinose reversible transport
   D Arabinose [extracellular space] <=> D Arabinose [cytosol]
   MetaNetX MNXR95912

5. L arabinoase extracellular transport
   L-Arabinose [extracellular space] <=> L-Arabinose [cytosol]
   MetaNetX MNXR95913

6. ARGtiDF
   L-Arginine [extracellular space] <=> L-Arginine [cytosol]
   Genes: Streptomyces_YR139_pacbio_PROKKA_01209 or Streptomyces_YR139_pacbio_PROKKA_04560
   Rhea 32143, 32144; MetaNetX MNXR95951

7. D-aspartate transport, extracellular
   D-Aspartate [cytosol] <=> D-Aspartate [extracellular space]
   MetaNetX MNXR96081

8. Diffusion of aspartate into blood
   L-Aspartate [cytosol] <=> L-Aspartate [extracellular space]
   MetaNetX MNXR96107

9. Benzoate transport (diffusion)
   Benzoate [extracellular space] <=> Benzoate [cytosol]
   Genes: none (spontaneous)
   Rhea 32811, 32812; MetaNetX MNXR96370

10. CO2 transporter via diffusion
   CO2 [extracellular space] <=> CO2 [cytosol]
   Genes: none (spontaneous)
   MetaNetX MNXR96810

11. CO transporter via diffusion
   Carbon monoxide [cytosol] <=> Carbon monoxide [extracellular space]
   MetaNetX MNXR96863

12. L-cysteine transport via diffusion (extracellular to cytosol)
   L-Cysteine [extracellular space] <=> L-Cysteine [cytosol]
   Rhea 29655, 29656; MetaNetX MNXR97029

13. Transport of Dihydroxyacetone Phosphate
   Dihydroxyacetone phosphate [extracellular space] <=> Dihydroxyacetone phosphate [cytosol]

14. Iron  II  transport
   Fe2+ [extracellular space] => Fe2+ [cytosol]
   Genes: Streptomyces_YR139_pacbio_PROKKA_01398 or Streptomyces_YR139_pacbio_PROKKA_06414
   Rhea 28486, 28487; MetaNetX MNXR99505

15. Formate transport via diffusion
   Formate [cytosol] => Formate [extracellular space]
   Rhea 29679, 29680; MetaNetX MNXR99620

16. D glucosamine 6 phosphate reversible uniport
   D-Glucosamine 6-phosphate [extracellular space] <=> D-Glucosamine 6-phosphate [cytosol]
   MetaNetX MNXR100031

17. Glycoaldehydye reversible transport
   Glycolaldehyde [extracellular space] <=> Glycolaldehyde [cytosol]
   MetaNetX MNXR100061

18. L-glutamine transport via diffusion
   L-Glutamine [extracellular space] <=> L-Glutamine [cytosol]
   MetaNetX MNXR100259

19. Glyoxylate transport
   Glyoxylate [cytosol] <=> Glyoxylate [extracellular space]
   Rhea 29723, 29724; MetaNetX MNXR100306

20. Glyceraldehyde facilitated diffusion
   D-Glyceraldehyde [extracellular space] <=> D-Glyceraldehyde [cytosol]
   Genes: Streptomyces_YR139_pacbio_PROKKA_00950
   MetaNetX MNXR100311

21. Glycerol transport via channel
   Glycerol [cytosol] <=> Glycerol [extracellular space]
   Genes: Streptomyces_YR139_pacbio_PROKKA_00950 or Streptomyces_YR139_pacbio_PROKKA_01279
   Rhea 29675, 29676; MetaNetX MNXR100343

22. Guanine transport
   Guanine [extracellular space] <=> Guanine [cytosol]
   Genes: Streptomyces_YR139_pacbio_PROKKA_03529
   MetaNetX MNXR100465

23. HMR 9638
   4-Aminobutanal [cytosol] <=> 4-Aminobutanal [extracellular space]

24. Hypoxanthine transport
   Hypoxanthine [extracellular space] <=> Hypoxanthine [cytosol]
   MetaNetX MNXR100749

25. LYStiDF
   L-Lysine [extracellular space] <=> L-Lysine [cytosol]
   Genes: Streptomyces_YR139_pacbio_PROKKA_01209 or Streptomyces_YR139_pacbio_PROKKA_04560
   MetaNetX MNXR101269

26. Methanol diffusion
   Methanol [extracellular space] <=> Methanol [cytosol]
   Rhea 34871, 34872; MetaNetX MNXR101464

27. L methionine reversible transport via proton symport
   H+ [extracellular space] + L-Methionine [extracellular space] => H+ [cytosol] + L-Methionine [cytosol]
   MetaNetX MNXR101490

28. Nicotinic acid transport
   Nicotinate [extracellular space] <=> Nicotinate [cytosol]
   MetaNetX MNXR101808

29. Ammonia reversible transport
   Ammonium [extracellular space] <=> Ammonium [cytosol]
   Genes: Streptomyces_YR139_pacbio_PROKKA_03330 or Streptomyces_YR139_pacbio_PROKKA_06997
   Rhea 28747, 28748; MetaNetX MNXR101950

30. NMN permease
   NMN [extracellular space] => NMN [cytosol]
   Rhea 28482, 28483; MetaNetX MNXR101972

31. Nmntp
   H+ [extracellular space] + NMN [extracellular space] => H+ [cytosol] + NMN [cytosol]
   MetaNetX MNXR101973

32. O2 transport  diffusion
   O2 [extracellular space] <=> O2 [cytosol]
   MetaNetX MNXR102090

33. Ornithine transport via diffusion
   Ornithine [extracellular space] <=> Ornithine [cytosol]
   Genes: Streptomyces_YR139_pacbio_PROKKA_01209 or Streptomyces_YR139_pacbio_PROKKA_04560
   MetaNetX MNXR102223

34. Phenylacetaldehyde transport  extracellular
   Phenylacetaldehyde [cytosol] <=> Phenylacetaldehyde [extracellular space]
   MetaNetX MNXR102312

35. L-phenylalanine transport via diffusion (extracellular to cytosol)
   L-Phenylalanine [extracellular space] <=> L-Phenylalanine [cytosol]
   Rhea 27950, 27951; MetaNetX MNXR102637

36. Pyridoxine transport via diffusion
   Pyridoxine [extracellular space] <=> Pyridoxine [cytosol]
   Rhea 28470, 28471; MetaNetX MNXR103364

37. D-ribose transport via diffusion
   D-Ribose [extracellular space] <=> D-Ribose [cytosol]
   MetaNetX MNXR104036

38. L-tyrosine transport
   L-Tyrosine [extracellular space] <=> L-Tyrosine [cytosol]
   MetaNetX MNXR105002

39. Uracil transport via facilated diffusion
   Uracil [extracellular space] <=> Uracil [cytosol]
   Genes: Streptomyces_YR139_pacbio_PROKKA_03529
   Rhea 27318, 27319; MetaNetX MNXR105147

40. Urea transport via facilitate diffusion
   Urea [extracellular space] <=> Urea [cytosol]
   Genes: Streptomyces_YR139_pacbio_PROKKA_06250
   Rhea 32799, 32800; MetaNetX MNXR105156

41. Uridine transport in via proton symport
   H+ [extracellular space] + Uridine [extracellular space] => H+ [cytosol] + Uridine [cytosol]
   Rhea 29951, 29952; MetaNetX MNXR105166

42. Xanthosine transport in via proton symport
   H+ [extracellular space] + Xanthosine [extracellular space] => H+ [cytosol] + Xanthosine [cytosol]
   Genes: Streptomyces_YR139_pacbio_PROKKA_04686
   Rhea 28939, 28940; MetaNetX MNXR105246

43. Amino Acid-Polyamine-Organocation (APC) TCDB:2.A.3.3.2
   L-Citrulline [cytosol] <=> L-Citrulline [extracellular space]
   MetaNetX MNXR96735

44. Major Facilitator(MFS) TCDB:2.A.1.44.1
   L-Homoserine [extracellular space] <=> L-Homoserine [cytosol]
   MetaNetX MNXR100678

Genes: Streptomyces_YR139_pacbio_PROKKA_02771, Streptomyces_YR139_pacbio_PROKKA_01209, Streptomyces_YR139_pacbio_PROKKA_04560, Streptomyces_YR139_pacbio_PROKKA_01398, Streptomyces_YR139_pacbio_PROKKA_06414, Streptomyces_YR139_pacbio_PROKKA_00950, Streptomyces_YR139_pacbio_PROKKA_01279, Streptomyces_YR139_pacbio_PROKKA_03529, Streptomyces_YR139_pacbio_PROKKA_03330, Streptomyces_YR139_pacbio_PROKKA_06997, Streptomyces_YR139_pacbio_PROKKA_06250, Streptomyces_YR139_pacbio_PROKKA_04686